One carbon pool by folate in Oribacterium sinus (metagenomic species pangenome msp_0446c)
Subsystem of Gut microbiome atlas model msp_0446c, a genome-scale metabolic model of Oribacterium sinus (metagenomic species pangenome msp_0446c). It holds 17 reactions.
The model file names no subsystems; reactions are grouped by the subsystem or pathway that their identifiers have in BiGG, VMH, KEGG or MetaCyc, so a group may be only a fragment of its pathway.

1. 5,6,7,8-Tetrahydrofolate:NAD+ oxidoreductase, EC 1.5.1.3
   NADH + H+ + Dihydrofolate → NAD + Tetrahydrofolate  (cytosol)

2. Formate:tetrahydrofolate ligase (ADP-forming), EC 3.5.4.9, 6.3.4.3
   ATP + Formate + Tetrahydrofolate → ADP + Phosphate + 10-Formyltetrahydrofolate  (cytosol)

3. 5,10-Methenyltetrahydrofolate 5-hydrolase(decyclizing), EC 3.5.4.9, 6.3.4.3
   H2O + 5-10-Methenyltetrahydrofolate ⇌ H+ + 10-Formyltetrahydrofolate  (cytosol)

4. 10-Formyltetrahydrofolate:L-methionyl-tRNA N-formyltransferase, EC 2.1.2.9
   10-Formyltetrahydrofolate + L-Methionyl-tRNA → H+ + Tetrahydrofolate + N-Formylmethionyl-tRNA  (cytosol)

5. dihydrofolate reductase, EC 1.5.1.3
   2 NADP + Tetrahydrofolate → 2 NADPH + 2 H+ + Folate  (cytosol)

6. 5,6,7,8-Tetrahydrofolate:NAD+ oxidoreductase, EC 1.5.1.3
   2 NAD + Tetrahydrofolate ⇌ 2 NADH + 2 H+ + Folate  (cytosol)

7. 5,6,7,8-Tetrahydrofolate:NADP+ oxidoreductase, EC 1.5.1.3
   NADPH + H+ + Dihydrofolate → NADP + Tetrahydrofolate  (cytosol)

8. 5,10-methylenetetrahydrofolate:NADP+ oxidoreductase, EC 1.5.1.5
   NADP + 5-10-Methylenetetrahydrofolate ⇌ NADPH + 5-10-Methenyltetrahydrofolate  (cytosol)

9. S-Aminomethyldihydrolipoylprotein:(6S)-tetrahydrofolate, EC 2.1.2.10
   H2O + 5-10-Methenyltetrahydrofolate ⇌ H+ + 5-Formyltetrahydrofolate  (cytosol)

10. 5-Formyltetrahydrofolate cyclo-ligase (ADP-forming), EC 6.3.3.2
   ATP + 5-Formyltetrahydrofolate → ADP + Phosphate + 5-10-Methenyltetrahydrofolate  (cytosol)

11. rxn03005, EC 2.1.2.2
   H2O + 5-10-Methenyltetrahydrofolate + GAR → 2 H+ + Tetrahydrofolate + N-Formyl-GAR  (cytosol)

12. 5-Formyltetrahydrofolate:L-glutamate N-formiminotransferase, EC 2.1.2.5
   L-Glutamate + 5-Formyltetrahydrofolate → H+ + Tetrahydrofolate + N-Formyl-L-glutamate  (cytosol)

13. 5-methyltetrahydrofolate:NADP+ oxidoreductase, EC 1.5.1.20, 1.7.99.5
   NADPH + H+ + 5-10-Methylenetetrahydrofolate → NADP + 5-Methyltetrahydrofolate  (cytosol)

14. Dihydrofolate:NAD+ oxidoreductase, EC 1.5.1.3
   NAD + Dihydrofolate → NADH + H+ + Folate  (cytosol)

15. Dihydrofolate:NADP+ oxidoreductase, EC 1.5.1.3
   NADP + Dihydrofolate → NADPH + H+ + Folate  (cytosol)

16. 5-Formiminotetrahydrofolate ammonia-lyase (cyclizing), EC 4.3.1.4
   2 H+ + 5-Formiminotetrahydrofolate → NH3 + 5-10-Methenyltetrahydrofolate  (cytosol)

17. 5-methyltetrahydrofolate:NAD+ oxidoreductase, EC 1.5.1.20
   NADH + H+ + 5-10-Methylenetetrahydrofolate → NAD + 5-Methyltetrahydrofolate  (cytosol)